One subsystem of bin66.mdl (vicru93/Community-scale-metabolic-modelling-in-AD), a genome-scale metabolic model of an organism or community that the file does not name: 12 reactions and 18 genes.
The model file names no subsystems; reactions are grouped by the subsystem or pathway that their identifiers have in BiGG, VMH, KEGG or MetaCyc, so a group may be only a fragment of its pathway.

1. 2,3-Dihydroxy-3-methylbutanoate hydro-lyase, EC 4.2.1.9
   2,3-Dihydroxy-isovalerate => H2O + 3-Methyl-2-oxobutanoate  (cytosol)
   Genes: bin66.fa_assembly.RAST.CDS.559 and bin66.fa_assembly.RAST.CDS.559_mRNA
   Rhea 20939, 24810; KEGG R01209; MetaNetX MNXR106867

2. 5,10-Methylenetetrahydrofolate:3-methyl-2-oxobutanoate hydroxymethyltransferase, EC 2.1.2.11
   H2O + 3-Methyl-2-oxobutanoate + 5-10-Methylenetetrahydrofolate <=> Tetrahydrofolate + 2-Dehydropantoate  (cytosol)
   Genes: bin66.fa_assembly.RAST.CDS.494_mRNA and bin66.fa_assembly.RAST.CDS.494
   Rhea 11827; KEGG R01226; MetaNetX MNXR139028, MNXR141870

3. (R)-Pantoate:NADP+ 2-oxidoreductase, EC 1.1.1.169
   NADP + Pantoate <=> NADPH + H+ + 2-Dehydropantoate  (cytosol)
   Genes: bin66.fa_assembly.RAST.CDS.1246 and bin66.fa_assembly.RAST.CDS.1246_mRNA
   Rhea 16235, 16236; KEGG R02472; MetaNetX MNXR141943, MNXR97779

4. CoA:apo-[acyl-carrier-protein] pantetheinephosphotransferase, EC 2.7.8.7, 2.7.8.-
   CoA + apo-ACP <=> Adenosine 3-5-bisphosphate + ACP  (cytosol)
   Genes: bin66.fa_assembly.RAST.CDS.1935_mRNA and bin66.fa_assembly.RAST.CDS.1935
   Rhea 12071; KEGG R01625; MetaNetX MNXR107095, MNXR95403

5. ATP:pantothenate 4'-phosphotransferase, EC 2.7.1.33
   ATP + PAN => ADP + H+ + 4-phosphopantothenate  (cytosol)
   Genes: bin66.fa_assembly.RAST.CDS.331 and bin66.fa_assembly.RAST.CDS.331_mRNA
   Rhea 16374, 16376; KEGG R03018; MetaNetX MNXR103050, MNXR139165

6. (R)-4'-Phosphopantothenate:L-cysteine ligase, EC 6.3.2.5
   CTP + L-Cysteine + 4-phosphopantothenate => PPi + CMP + 2 H+ + (R)-4'-Phosphopantothenoyl-L-cysteine  (cytosol)
   Genes: bin66.fa_assembly.RAST.CDS.545 and bin66.fa_assembly.RAST.CDS.545_mRNA and bin66.fa_assembly.RAST.CDS.2194 and bin66.fa_assembly.RAST.CDS.2245
   Rhea 19398, 19400; KEGG R04231; MetaNetX MNXR103119

7. N-[(R)-4'-Phosphopantothenoyl]-L-cysteine carboxy-lyase, EC 4.1.1.36
   H+ + (R)-4'-Phosphopantothenoyl-L-cysteine => CO2 + Phosphopantetheine  (cytosol)
   Genes: bin66.fa_assembly.RAST.CDS.2194 and bin66.fa_assembly.RAST.CDS.2245
   Rhea 16794, 16796; KEGG R03269; MetaNetX MNXR103098, MNXR138714

8. ATP:pantetheine-4'-phosphate adenylyltransferase, EC 2.7.7.3
   ATP + Phosphopantetheine => PPi + Dephospho-CoA  (cytosol)
   Genes: bin66.fa_assembly.RAST.CDS.2432 and bin66.fa_assembly.RAST.CDS.2432_mRNA
   Rhea 19802, 19804; KEGG R03035; MetaNetX MNXR95892, MNXR138056

9. ATP:dephospho-CoA 3'-phosphotransferase, EC 2.7.1.24
   ATP + Dephospho-CoA => ADP + CoA + H+  (cytosol)
   Genes: bin66.fa_assembly.RAST.CDS.2475 and bin66.fa_assembly.RAST.CDS.2475_mRNA
   Rhea 18246, 18248; KEGG R00130; MetaNetX MNXR97762

10. (R)-4'-Phosphopantothenate:L-cysteine ligase, EC 6.3.2.5, 6.3.2.51
   ATP + L-Cysteine + 4-phosphopantothenate => PPi + AMP + 2 H+ + (R)-4'-Phosphopantothenoyl-L-cysteine  (cytosol)
   Genes: bin66.fa_assembly.RAST.CDS.545 and bin66.fa_assembly.RAST.CDS.545_mRNA and bin66.fa_assembly.RAST.CDS.2194 and bin66.fa_assembly.RAST.CDS.2245
   Rhea 25159, 25157; KEGG R04230; MetaNetX MNXR103120

11. ATP:pantothenate 4'-phosphotransferase, EC 2.7.1.33
   ATP + N-Pantothenoylcysteine => ADP + H+ + (R)-4'-Phosphopantothenoyl-L-cysteine  (cytosol)
   Genes: bin66.fa_assembly.RAST.CDS.331 and bin66.fa_assembly.RAST.CDS.331_mRNA
   KEGG R04391; MetaNetX MNXR95866

12. ATP:pantothenate 4'-phosphotransferase, EC 2.7.1.33, 2.7.1.34
   ATP + Pantetheine => ADP + H+ + Phosphopantetheine  (cytosol)
   Genes: bin66.fa_assembly.RAST.CDS.331 and bin66.fa_assembly.RAST.CDS.331_mRNA
   Rhea 22475; KEGG R02971; MetaNetX MNXR141971, MNXR95885

Subsystem: Pantothenate and CoA biosynthesis